tarmodelspmobe (hongzhonglu/AlphaGEM): genome-scale metabolic model of an organism or community that the file does not name
File tarmodelspmobe.yml in the GitHub repository hongzhonglu/AlphaGEM.

The model has 3534 reactions, 2667 metabolites and 932 genes. Metabolites by compartment: cytosol 834, mitochondrion 327, extracellular space 270, erm 238, mitochondrial membrane 145, lp 144, er 134, ce 120, compartment p 96, vm 86, nucleus 80, gm 79, Golgi apparatus 61, vacuole 53.

Subsystems (reactions, genes):
- Glycerolipid metabolism: 351, 25
- Exchange reaction: 264, 0
- Transport [c, e]: 250, 105
- Glycerophospholipid metabolism: 243, 36
- Inositol phosphate metabolism: 203, 22
- SLIME reaction: 188, 0
- Transport [c, m]: 128, 42
- Sphingoglycolipid metabolism: 90, 5
- Purine metabolism: 84, 42
- Sphingolipid metabolism: 83, 14
- Transport [erm, lp]: 78, 0
- Transport [c, erm]: 71, 15
- Transport [ce, erm]: 60, 3
- Pyrimidine metabolism: 54, 30
- Transport [c, v]: 52, 39
- Transport [c, n]: 48, 0
- Transport [er, g]: 41, 3
- Transport [erm, gm]: 41, 4
- Fatty acid biosynthesis: 40, 11
- tRNA metabolism: 40, 39
- Transport [erm, vm]: 40, 0
- Terpenoid backbone biosynthesis: 35, 13
- Transport [c, ce]: 35, 20
- Transport [c, lp]: 34, 0
- Biosynthesis of unsaturated fatty acids: 34, 9
- Steroid biosynthesis: 32, 21
- Glycolysis / gluconeogenesis: 32, 36
- Glycine, serine and threonine metabolism: 32, 29
- Cysteine and methionine metabolism: 30, 45
- Arginine and proline metabolism: 30, 30
- Transport [erm, mm]: 30, 0
- Transport [c, er]: 29, 18
- Transport [c, p]: 28, 5
- N-glycan biosynthesis: 24, 28
- Glutathione metabolism: 24, 29
- Valine, leucine and isoleucine metabolism: 22, 10
- Alanine, aspartate and glutamate metabolism: 21, 25
- Phenylalanine, tyrosine and tryptophan biosynthesis: 21, 26
- Complex alcohol metabolism: 21, 19
- Pyruvate metabolism: 20, 27
- Fatty acid degradation: 20, 2
- Citrate cycle (TCA cycle): 20, 20
- Nicotinate and nicotinamide metabolism: 19, 14
- Fatty acid ester pathway: 19, 31
- Starch and sucrose metabolism: 17, 15
- Transport [c, g]: 17, 7
- Porphyrin and chlorophyll metabolism: 16, 15
- Pentose phosphate pathway: 16, 14
- Riboflavin metabolism: 15, 13
- Tryptophan metabolism: 15, 16
- Alternate carbon metabolism: 15, 22
- Transport [c, mm]: 15, 5
- Folate biosynthesis: 14, 9
- Sulfur metabolism: 14, 11
- Thiamine metabolism: 14, 12
- Transport [c, vm]: 14, 1
- Histidine metabolism: 13, 10
- Vitamin b6 metabolism: 12, 11
- One carbon pool by folate: 12, 10
- Dipeptidases: 12, 3
- Ubiquinone and other terpenoid-quinone biosynthesis: 11, 11
- Fructose and mannose metabolism: 11, 12
- Pantothenate and coa biosynthesis: 10, 9
- Tyrosine metabolism: 10, 18
- Glyoxylate and dicarboxylate metabolism: 10, 7
- Galactose metabolism: 10, 5
- Lysine metabolism: 9, 22
- Arginine biosynthesis: 9, 12
- Glycosylphosphatidylinositol (gpi)-anchor biosynthesis: 9, 13
- Oxidative phosphorylation: 9, 44
- Growth: 9, 0
- Phenylalanine metabolism: 8, 13
- Pentose and glucuronate interconversions: 8, 5
- Amino sugar and nucleotide sugar metabolism: 8, 7
- Transport [erm, n]: 8, 0
- Transport [vm, gm]: 8, 0
- Transport [vm, ce]: 8, 0
- Arachidonic acid metabolism: 6, 1
- Nitrogen metabolism: 6, 2
- Transport [c, gm]: 6, 0
- Transport [m, mm]: 6, 7
- Methylglyoxal metabolism: 6, 0
- Lipoic acid metabolism: 6, 3
- Butanoate metabolism: 5, 6
- Transport [p, m]: 5, 0
- Biotin metabolism: 4, 14
- Beta-alanine metabolism: 4, 3
- C5-branched dibasic acid metabolism: 4, 9
- Transport [erm, er]: 4, 0
- Propanoate metabolism: 3, 2
- Cellular response to anaerobic conditions: 3, 1
- Transport[c, e]: 3, 6
- Ascospore biosynthesis: 2, 5
- Superoxide metabolism: 2, 2
- Other: 2, 4
- Ascorbate and aldarate metabolism: 2, 1
- Taurine and hypotaurine metabolism: 2, 0
- Transport [e, ce]: 1, 2
- Transport [m, v]: 1, 1
- Threonylcarbamoyladenosine metabolism: 1, 1
- Peptidyl-diphthamide biosynthetic process: 1, 1
- DNA repair: 1, 1
- Insect hormone biosynthesis: 1, 1

Biomass reaction biomass pseudoreaction: 55.3 ATP + 55.3 H2O + lipid + protein + carbohydrate + RNA + DNA + cofactor + ion => 55.3 ADP + biomass + 55.3 H+ + 55.3 phosphate